Lysine degradation in Flavobacterium johnsoniae UW101
Subsystem of KBase model GCF_000016645.1, a genome-scale metabolic model of Flavobacterium johnsoniae UW101. It holds 4 reactions and 4 genes.
The model file names no subsystems; reactions are grouped by the subsystem or pathway that their identifiers have in BiGG, VMH, KEGG or MetaCyc, so a group may be only a fragment of its pathway.

reaction | equation | compartment | EC | gene rule | PMID
rxn00511_c0: N6-(L-1,3-Dicarboxypropyl)-L-lysine:NADP+ oxidoreductase (L-lysine-forming) | H2O + NADP + Saccharopine <=> NADPH + 2-Oxoglutarate + L-Lysine + H+ | cytosol | 1.5.1.8 | FJOH_RS24725 | -
rxn02916_c0: 6-Amino-2-oxohexanoate cyclation | 2-Oxo-6-aminocaproate => H2O + H+ + delta1-Piperideine-2-carboxylate | cytosol | - | - | -
rxn00868_c0: Butanoyl-CoA:(acceptor) 2,3-oxidoreductase | NADH + H+ + Crotonyl-CoA => NAD + Butyryl-CoA | cytosol | 1.3.1.44, 1.3.8.1 | FJOH_RS10035 or (FJOH_RS02370 and FJOH_RS24560) | -
rxn01662_c0: N6-(L-1,3-Dicarboxypropyl)-L-lysine:NAD+ oxidoreductase | H2O + NAD + Saccharopine <=> NADH + L-Glutamate + H+ + 2-Aminoadipate 6-semialdehyde | cytosol | 1.5.1.9 | FJOH_RS24725 | -